AGORA2 Cutibacterium acnes ATCC 11828: Vitamin B6 metabolism
Organism: Cutibacterium acnes ATCC 11828
12 reactions and 16 genes.

- 4-Phospho-D-erythronate + NAD+ ⇌ H+ + NADH + 2-Oxo-3-hydroxy-4-phosphobutanoate in the cytosol. Erythronate 4-phosphate (4per) dehydrogenase (EC 1.1.1.290), encoded by 1091045.3.1355_4.peg or 1091045.3.1695_4.peg or 1091045.3.837_4.peg or 1091045.3.914_4.peg. MetaNetX MNXR4160.
- L-glutamate + 2-Oxo-3-hydroxy-4-phosphobutanoate ⇌ 2-Oxoglutarate + O-Phospho-4-hydroxy-L-threonine in the cytosol. O-Phospho-4-hydroxy-L-threonine:2-oxoglutarate aminotransferase (EC 2.6.1.52), encoded by 1091045.3.1477.peg. MetaNetX MNXR32039.
- H2O + O-Phospho-4-hydroxy-L-threonine → 4-Hydroxy-L-threonine + phosphate in the cytosol. 4-Hydroxy-L-threonine synthase (EC 4.2.3.1), encoded by WP_002513452.1 or TIIST44_RS08225. MetaNetX MNXR239.
- NAD+ + O-Phospho-4-hydroxy-L-threonine ⇌ 2-Amino-3-oxo-4-phosphonooxybutyrate + H+ + NADH in the cytosol. NAD-dependent threonine 4-phosphate dehydrogenase (EC 1.1.1.262), encoded by 1091045.3.1268_7.peg. MetaNetX MNXR85368.
- 2-Amino-3-oxo-4-phosphonooxybutyrate + H+ → 3-Amino-2-oxopropyl phosphate + CO2 in the cytosol. 4-hydroxythreonine-4-phosphate dehydrogenase (EC 1.1.1.262), encoded by TIIST44_RS06120. MetaNetX MNXR85587.
- NAD+ + O-Phospho-4-hydroxy-L-threonine ⇌ 3-Amino-2-oxopropyl phosphate + CO2 + NADH in the cytosol. 4-(phosphonooxy)threonine:NAD oxidoreductase, encoded by TIIST44_RS06120.
- Glyceraldehyde 3-phosphate + L-glutamine + D-ribulose 5-phosphate(2-) → L-glutamate + 3 H2O + H+ + phosphate + Pyridoxal 5-phosphate in the cytosol. Pyridoxine biosynthesis glutamine amidotransferase (EC 2.4.2.-), encoded by TIIST44_RS09690 or TIIST44_RS09695. MetaNetX MNXR79873.
- ATP + Pyridoxamine → ADP + H+ + Pyridoxamine 5-phosphate in the cytosol. Pyridoxamine Kinase (EC 2.7.1.35), encoded by TIIST44_RS08230 or WP_002513453.1. Rhea 25107; KEGG R02493; MetaNetX MNXR103357.
- H2O + O2 + Pyridoxamine 5-phosphate → Hydrogen peroxide + Ammonium + Pyridoxal 5-phosphate in the cytosol. Pyridoxamine 5-Phosphate Oxidase (EC 1.4.3.5), encoded by WP_002514275.1. MetaNetX MNXR84084.
- ATP + Pyridoxal → ADP + H+ + Pyridoxal 5-phosphate in the cytosol. Pyridoxal Kinase (EC 2.7.1.35), encoded by 1091045.3.1743_11.peg or 1091045.3.283_12.peg. Rhea 10227; KEGG R00174; MetaNetX MNXR103361.
- ATP + Pyridoxine → ADP + H+ + Pyridoxine 5-phosphate in the cytosol. Pyridoxine Kinase (EC 2.7.1.35), encoded by TIIST44_RS08230 or WP_002513453.1. Rhea 25111; KEGG R01909; MetaNetX MNXR103362.
- NAD+ + Pyridoxine 5-phosphate → H+ + NADH + Pyridoxal 5-phosphate in the cytosol. pyridoxine 5-phosphate oxidase (anaerboic (EC 1.4.3.5), no gene assigned.